Pathway: Chlorocyclohexane and chlorobenzene degradation - Burkholderia sp. PAMC 26561
KEGG pathway bum00361
Organism: Burkholderia sp. PAMC 26561 (Prokaryotes > Bacteria > Betaproteobacteria > Burkholderia)
Genes are placed on KEGG's reference pathway by orthology. The organism may not use every step.
Class: Metabolism > Xenobiotics biodegradation and metabolism

[Reactions]
  1,3,4,6-Tetrachloro-1,4-cyclohexadiene => 2,4,5-Trichloro-2,5-cyclohexadiene-1-ol. 1,3,4,6-Tetrachloro-1,4-cyclohexadiene + H2O <=> 2,4,5-Trichloro-2,5-cyclohexadiene-1-ol + Hydrochloric acid (R05369, EC 3.8.1.5). Catalysed by haloalkane dehalogenase: AXG89_24680, AXG89_28010, AXG89_31710.
  2,4,5-Trichloro-2,5-cyclohexadiene-1-ol => 2,5-Dichloro-2,5-cyclohexadiene-1,4-diol. 2,4,5-Trichloro-2,5-cyclohexadiene-1-ol + H2O <=> 2,5-Dichloro-2,5-cyclohexadiene-1,4-diol + Hydrochloric acid (R05370, EC 3.8.1.5). Catalysed by haloalkane dehalogenase: AXG89_24680, AXG89_28010, AXG89_31710.
  2-Hydroxy-1,4-benzoquinone => Benzene-1,2,4-triol. 2-Hydroxy-1,4-benzoquinone + NADH + H+ <=> Benzene-1,2,4-triol + NAD+ (R05399, EC 1.6.5.7). Catalysed by 2-hydroxy-1,4-benzoquinone reductase: AXG89_19320.
  2,5-Dichloro-carboxymethylenebut-2-en-4-olide => 2,5-Dichloro-4-oxohex-2-enedioate. 2,5-Dichloro-carboxymethylenebut-2-en-4-olide + H2O <=> 2,5-Dichloro-4-oxohex-2-enedioate (R06835, EC 3.1.1.45). Catalysed by carboxymethylenebutenolidase: AXG89_20310.
  Chloroacetic acid => Glycolate. Chloroacetic acid + H2O <=> Glycolate + Hydrochloric acid (R05287, EC 3.8.1.2, 3.8.1.3). Catalysed by 2-haloacid dehalogenase: AXG89_22095, AXG89_39200, AXG89_39530; haloacetate dehalogenase: AXG89_06535, AXG89_19240, AXG89_35025.
  cis-2-Chloro-4-carboxymethylenebut-2-en-1,4-olide => 2-Chloromaleylacetate. cis-2-Chloro-4-carboxymethylenebut-2-en-1,4-olide + H2O <=> 2-Chloromaleylacetate (R05511, EC 3.1.1.45). Catalysed by carboxymethylenebutenolidase: AXG89_20310.
  trans-4-Carboxymethylenebut-2-en-4-olide => 2-Maleylacetate. trans-4-Carboxymethylenebut-2-en-4-olide + H2O <=> 2-Maleylacetate (R06838, EC 3.1.1.45). Catalysed by carboxymethylenebutenolidase: AXG89_20310.
  4-Chlorocatechol => 3-Chloro-cis,cis-muconate. 4-Chlorocatechol + Oxygen <=> 3-Chloro-cis,cis-muconate (R04258, EC 1.13.11.1). Catalysed by catechol 1,2-dioxygenase: AXG89_16435, AXG89_31920.
  cis-4-Carboxymethylenebut-2-en-4-olide => 2-Maleylacetate. cis-4-Carboxymethylenebut-2-en-4-olide + H2O <=> 2-Maleylacetate (R03893, EC 3.1.1.45). Catalysed by carboxymethylenebutenolidase: AXG89_20310.
  3-Chloro-cis,cis-muconate => Protoanemonin. 3-Chloro-cis,cis-muconate <=> Protoanemonin + Hydrochloric acid + CO2 (R05390, EC 5.5.1.1). Catalysed by muconate cycloisomerase: AXG89_16445, AXG89_31915.
  Protoanemonin => cis-Acetylacrylate. Protoanemonin + H2O <=> cis-Acetylacrylate (R05510, EC 3.1.1.45). Catalysed by carboxymethylenebutenolidase: AXG89_20310.
  beta-1,2,3,4,5,6-Hexachlorocyclohexane => beta-2,3,4,5,6-Pentachlorocyclohexanol. beta-1,2,3,4,5,6-Hexachlorocyclohexane + H2O <=> beta-2,3,4,5,6-Pentachlorocyclohexanol + Hydrochloric acid (R07669, EC 3.8.1.5). Catalysed by haloalkane dehalogenase: AXG89_24680, AXG89_28010, AXG89_31710.
  beta-2,3,4,5,6-Pentachlorocyclohexanol => beta-2,3,5,6-Tetrachloro-1,4-cyclohexanediol. beta-2,3,4,5,6-Pentachlorocyclohexanol + H2O <=> beta-2,3,5,6-Tetrachloro-1,4-cyclohexanediol + Hydrochloric acid (R07670, EC 3.8.1.5). Catalysed by haloalkane dehalogenase: AXG89_24680, AXG89_28010, AXG89_31710.
  Tetrachlorocatechol => Tetrachloro-cis,cis-muconate. Tetrachlorocatechol + Oxygen <=> Tetrachloro-cis,cis-muconate (R09134, EC 1.13.11.1). Catalysed by catechol 1,2-dioxygenase: AXG89_16435, AXG89_31920.
  2,3,5-Trichlorodienelactone => 2,3,5-Trichloromaleylacetate. 2,3,5-Trichlorodienelactone + H2O <=> 2,3,5-Trichloromaleylacetate (R09136, EC 3.1.1.45). Catalysed by carboxymethylenebutenolidase: AXG89_20310.
